One subsystem of Model Exported from COBRA Toolbox (emilpaulitz/PCM), a genome-scale metabolic model of Arabidopsis thaliana: 5 reactions and 12 genes.

1. 1-deoxy-D-xylulose-5-phosphate_isomeroreductase, EC 1.1.1.267
   NADP+ + 2-C-Methyl-D-erythritol_4-phosphate <=> NADPH + H+, proton + 1-Deoxy-D-xylulose_5-phosphate  (chloroplast)
   Genes: LOC115709371 or LOC115709372

2. 1-deoxy-D-xylulose-5-phosphate_synthase, EC 2.2.1.7
   Pyruvate + H+, proton + Glyceraldehyde 3-phosphate => CO2, carbon dioxide + 1-Deoxy-D-xylulose_5-phosphate  (chloroplast)
   Genes: LOC115712335 or LOC115722576 or lcl_NC_044376.1_prot_XP_030507676.1_969 or lcl_NC_044376.1_prot_XP_030507677.1_970

3. 2-C-methyl-D-erythritol 4-phosphate cytidylyltransferase, EC 2.7.7.60
   Cytidine triphosphate + H+, proton + 2-C-Methyl-D-erythritol_4-phosphate <=> Diphosphate, Pyrophosphate + 4-Cytidine_5-diphospho-2-C-methyl-D-erythritol  (chloroplast)
   Genes: LOC115714928

4. CDP-ME_kinase, EC 2.7.1.148
   Adenosine 5-triphosphate + 4-Cytidine_5-diphospho-2-C-methyl-D-erythritol => Adenosine 5-diphosphate + H+, proton + 2-Phospho-4-cytidine_5-diphospho-2-C-methyl-D-erythritol  (chloroplast)
   Genes: LOC115721136

5. 2-Phospho-4-(cytidine 5'-diphospho)-2-C-methyl-D-erythritol CMP-lyase (cyclizing), EC 4.6.1.12
   2-Phospho-4-cytidine_5-diphospho-2-C-methyl-D-erythritol => Cytidine 5-monophosphate + 2-C-Methyl-D-erythritol 2 4-cyclodiphosphate  (chloroplast)
   Genes: LOC115716460 or lcl_NC_044374.1_prot_XP_030501126.1_2372 or lcl_NC_044374.1_prot_XP_030501127.1_2373 or lcl_NC_044374.1_prot_XP_030501128.1_2374

Genes: LOC115716460, lcl_NC_044374.1_prot_XP_030501126.1_2372, lcl_NC_044374.1_prot_XP_030501127.1_2373, lcl_NC_044374.1_prot_XP_030501128.1_2374, LOC115712335, LOC115722576, lcl_NC_044376.1_prot_XP_030507676.1_969, lcl_NC_044376.1_prot_XP_030507677.1_970, LOC115709371, LOC115709372, LOC115714928, LOC115721136

Subsystem: MetaCyc:methylerythritol phosphate pathway I